AGORA2 Streptococcus mutans A9: Glycolysis/gluconeogenesis
Organism: Streptococcus mutans A9
32 reactions and 52 genes.

reaction | equation | compartment | EC | gene rule | PMID
6-phospho-beta-glucosidase | Water + Salicin 6-phosphate → 2-(Hydroxymethyl)phenol + D-Glucose 6-phosphate | cytosol | 3.2.1.86 | WP_002280636.1 or SMU54_RS05610 or WP_002280504.1 or SMU54_RS07970 | -
alpha-D-Glucose 6-phosphate ketol-isomerase | D-Glucose 6-phosphate ⇌ beta-D-glucose 6-phosphate | cytosol | 5.3.1.9 | SMU54_RS01400 or I6L88_RS07480 | -
beta-D-Glucose 6-phosphate ketol-isomerase | beta-D-glucose 6-phosphate ⇌ D-Fructose 6-phosphate | cytosol | 5.3.1.9 | SMU54_RS01400 or I6L88_RS07480 | -
Phosphofructokinase | ATP + D-Fructose 6-phosphate → ADP + D-Fructose 1,6-bisphosphate + proton | cytosol | 2.7.1.11 | SMU54_RS06000 | -
Fructose-Bisphosphate Aldolase | D-Fructose 1,6-bisphosphate ⇌ Dihydroxyacetone phosphate + Glyceraldehyde 3-phosphate | cytosol | 4.1.2.13 | SMU54_RS03790 or SMU54_RS05220 | -
Triose-Phosphate Isomerase | Dihydroxyacetone phosphate ⇌ Glyceraldehyde 3-phosphate | cytosol | 5.3.1.1 | SMU54_RS02955 | -
glyceraldehyde-3-phosphate dehydrogenase (NADP+) irreversible | Glyceraldehyde 3-phosphate + Water + Nicotinamide adenine dinucleotide phosphate → 3-Phospho-D-glycerate + 2 proton + Nicotinamide adenine dinucleotide phosphate - reduced | cytosol | - | SMU54_RS00630 | -
Phosphoglycerate Kinase | 3-Phospho-D-glycerate + ATP ⇌ 3-Phospho-D-glyceroyl phosphate + ADP | cytosol | 2.7.2.3 | WP_002262488.1 or SMU54_RS02100 | -
Glyceraldehyde-3-Phosphate Dehydrogenase | Glyceraldehyde 3-phosphate + Nicotinamide adenine dinucleotide + hydrogenphosphate ⇌ 3-Phospho-D-glyceroyl phosphate + proton + Nicotinamide adenine dinucleotide - reduced | cytosol | 1.2.1.12, 1.2.1.59 | SMU54_RS02105 | -
D-Glyceraldehyde-3-phosphate:NADP+ oxidoreductase(phosphorylating) | Glyceraldehyde 3-phosphate + Nicotinamide adenine dinucleotide phosphate + hydrogenphosphate ⇌ 3-Phospho-D-glyceroyl phosphate + proton + Nicotinamide adenine dinucleotide phosphate - reduced | cytosol | 1.2.1.13, 1.2.1.59 | SMU54_RS04495 | -
Phosphoglycerate Mutase | D-Glycerate 2-phosphate ⇌ 3-Phospho-D-glycerate | cytosol | 5.4.2.1, 5.4.2.11, 5.4.2.12 | WP_002263410.1 or WP_002280763.1 or I6L88_RS03910 or SMU54_RS04895 | -
Fructose-Bisphosphatase | D-Fructose 1,6-bisphosphate + Water → D-Fructose 6-phosphate + hydrogenphosphate | cytosol | 3.1.3.11 | SMU54_RS04065 | -
Glucose-6-Phosphate Isomerase | D-Glucose 6-phosphate ⇌ D-Fructose 6-phosphate | cytosol | 5.3.1.9 | SMU54_RS01400 or I6L88_RS07480 | -
Phosphoglucomutase | D-Glucose 1-phosphate ⇌ D-Glucose 6-phosphate | cytosol | 5.4.2.2, 5.4.2.5, 5.4.2.8 | SMU54_RS07080 or WP_002274559.1 | -
Salicin 6 phosphate glucohydrolase | Water + Salicin 6-phosphate → 2-(Hydroxymethyl)phenol + beta-D-glucose 6-phosphate | cytosol | 3.2.1.86 | (WP_002280636.1 or SMU54_RS05610 or WP_002280504.1 or SMU54_RS07970) or (WP_002280504.1 or SMU54_RS07970 or SMU54_RS05610 or WP_002280636.1) | -
Arbutin 6-phosphate glucohydrolase | Arbutin 6-phosphate + Water → D-Glucose 6-phosphate + Hydroquinone | cytosol | 3.2.1.86 | SMU54_RS07970 or WP_002280504.1 or SMU54_RS05610 or WP_002280636.1 | -
Arbutin 6-phosphate glucohydrolase | Arbutin 6-phosphate + Water → beta-D-glucose 6-phosphate + Hydroquinone | cytosol | 3.2.1.86 | (SMU54_RS05610 or WP_002280636.1 or SMU54_RS07970 or WP_002280504.1) or (SMU54_RS05610 or WP_002280636.1 or WP_002280504.1 or SMU54_RS07970) | -
Acetyl Coenzyme A Synthetase | Acetate + ATP + Coenzyme A → Acetyl-CoA + AMP + Diphosphate | cytosol | 6.2.1.1 | - | -
pyruvate dehydrogenase (dihydrolipoamide) reversible | S-Acetyldihydrolipoamide + Coenzyme A ⇌ Acetyl-CoA + dihydrolipoamide | cytosol | 2.3.1.12 | SMU54_RS04335 or SMU54_RS00130 | -
pyruvate dehydrogenase (dihydrolipoamide dehydrogenase) | dihydrolipoamide + Nicotinamide adenine dinucleotide → proton + lipoamide + Nicotinamide adenine dinucleotide - reduced | cytosol | 1.8.1.4 | WP_002268215.1 or SMU54_RS04320 or SMU54_RS01025 | -
alcohol dehydrogenase (ethanol) | Ethanol + Nicotinamide adenine dinucleotide ⇌ Acetaldehyde + proton + Nicotinamide adenine dinucleotide - reduced | cytosol | 1.1.1.1, 1.1.1.71 | (SMU54_RS00950 or SMU54_RS04780) or (SMU54_RS04780 or SMU54_RS00950) | -
6-phospho-beta-glucosidase | 6-Phospho-beta-D-glucosyl-(1,4)-D-glucose + Water → D-Glucose 6-phosphate + D-glucose | cytosol | 3.2.1.86 | (SMU54_RS05610 or WP_002280636.1 or SMU54_RS07970 or WP_002280504.1) or (SMU54_RS07970 or WP_002280504.1 or WP_002280636.1 or SMU54_RS05610) | -
aldose 1-epimerase (glucose), reversible | beta D-glucose ⇌ D-glucose | cytosol | 5.1.3.3 | I6L88_RS00900 or SMU54_RS06650 | -
Hexokinase (D-Glucose:ATP) | ATP + D-glucose → ADP + D-Glucose 6-phosphate + proton | cytosol | 2.7.1.1, 2.7.1.2 | I6L88_RS06355 or SMU54_RS03340 | -
Enolase | D-Glycerate 2-phosphate ⇌ Water + Phosphoenolpyruvate | cytosol | 4.2.1.11 | SMU54_RS00490 or WP_002280931.1 | -
Pyruvate Kinase | ADP + proton + Phosphoenolpyruvate → ATP + Pyruvate | cytosol | 2.7.1.40 | SMU54_RS05995 or pyk | -
L-Lactate Dehydrogenase | L-lactate + Nicotinamide adenine dinucleotide ⇌ proton + Nicotinamide adenine dinucleotide - reduced + Pyruvate | cytosol | 1.1.1.27 | (I6L88_RS03870 or SMU54_RS05665) or (SMU54_RS05665 or I6L88_RS03870) | -
fructose-1-phosphate kinase | ATP + D-Fructose 1-phosphate → ADP + D-Fructose 1,6-bisphosphate + proton | cytosol | 2.7.1.56 | ((pfkB or SMU54_RS00230 or pfkB or SMU54_RS08625) and (SMU54_RS00060 or lacC or SMU54_RS00230)) or (I6L88_RS04830 or SMU54_RS08555) | -
glucose-1-phosphate adenylyltransferase | ATP + D-Glucose 1-phosphate + proton → ADP alpha-D-glucoside(2-) + Diphosphate | cytosol | 2.7.7.27 | (I6L88_RS02030 or SMU54_RS08270) and SMU54_RS08265 | -
ATPD-glucose 6-phosphotransferase | ATP + beta D-glucose → ADP + beta-D-glucose 6-phosphate + proton | cytosol | 2.7.1.1 | SMU54_RS03340 or I6L88_RS06355 | -
Phosphoenolpyruvate Carboxykinase (GTP) | GTP + Oxaloacetate → Carbon dioxide + GDP + Phosphoenolpyruvate | cytosol | 4.1.1.32 | WP_002280545.1 or SMU54_RS07070 | -
Phosphofructokinase | ATP + D-Tagatose 6-phosphate → ADP + proton + D-Tagatose 1,6-biphosphate | cytosol | 2.7.1.11 | ((SMU54_RS00230 or SMU54_RS00060 or lacC) and (pfkB or SMU54_RS08625 or pfkB or SMU54_RS00230)) or SMU54_RS06000 or WP_002263586.1 or (SMU54_RS08555 or I6L88_RS04830) | -